Purine metabolism in Sulfuritalea hydrogenivorans sk43H
Subsystem of KBase model GCF_000828635.1, a genome-scale metabolic model of Sulfuritalea hydrogenivorans sk43H. It holds 42 reactions and 39 genes.
The model file names no subsystems; reactions are grouped by the subsystem or pathway that their identifiers have in BiGG, VMH, KEGG or MetaCyc, so a group may be only a fragment of its pathway.

- PRPP + HYXN → PPi + H+ + IMP in the cytosol. IMP:diphosphate phospho-D-ribosyltransferase (EC 2.4.2.8), encoded by SUTH_RS08650.
- GTP + L-Aspartate + IMP → Phosphate + GDP + 2 H+ + Adenylosuccinate in the cytosol. IMP:L-aspartate ligase (GDP-forming) (EC 6.3.4.4), encoded by SUTH_RS05310.
- Adenylosuccinate ⇌ AMP + Fumarate in the cytosol. N6-(1,2-dicarboxyethyl)AMP AMP-lyase (fumarate-forming) (EC 4.3.2.2), encoded by SUTH_RS13510.
- SAICAR ⇌ H+ + Fumarate + AICAR in the cytosol. 1-(5'-Phosphoribosyl)-5-amino-4-(N-succinocarboxamide)-imidazole AMP-lyase (EC 4.3.2.2), encoded by SUTH_RS13510.
- 10-Formyltetrahydrofolate + AICAR ⇌ Tetrahydrofolate + FAICAR in the cytosol. 10-Formyltetrahydrofolate:5'-phosphoribosyl-5-amino-4-imidazolecarboxamide formyltransferase (EC 2.1.2.3), encoded by SUTH_RS03930.
- 10-Formyltetrahydrofolate + GAR ⇌ H+ + Tetrahydrofolate + N-Formyl-GAR in the cytosol. 10-Formyltetrahydrofolate:5'-phosphoribosylglycinamide formyltransferase (EC 2.1.2.2), encoded by SUTH_RS13245.
- H2O + ATP + L-Glutamine + N-Formyl-GAR → ADP + Phosphate + L-Glutamate + H+ + 5'-Phosphoribosylformylglycinamidine in the cytosol. 5'-Phosphoribosylformylglycinamide:L-glutamine amido-ligase (ADP-forming) (EC 6.3.5.3), encoded by SUTH_RS11065.
- ATP + 5'-Phosphoribosylformylglycinamidine ⇌ ADP + Phosphate + H+ + AIR in the cytosol. 2-(Formamido)-N1-(5-phosphoribosyl)acetamidine cyclo-ligase (ADP-forming) (EC 6.3.3.1), encoded by SUTH_RS13280.
- H2O + IMP ⇌ FAICAR in the cytosol. IMP 1,2-hydrolase (decyclizing) (EC 2.1.2.3, 3.5.4.10), encoded by SUTH_RS03930.
- H2O + IMP → Phosphate + Inosine in the cytosol. Inosine 5'-monophosphate phosphohydrolase (EC 3.1.3.5, 3.1.3.99), encoded by SUTH_RS06355.
- H2O + NAD + IMP ⇌ NADH + H+ + XMP in the cytosol. IMP:NAD+ oxidoreductase (EC 1.1.1.205), encoded by SUTH_RS09780 and SUTH_RS09945.
- H2O + ATP + L-Glutamine + XMP → PPi + AMP + L-Glutamate + 3 H+ + GMP in the cytosol. Xanthosine-5'-phosphate:L-glutamine amido-ligase (AMP-forming) (EC 6.3.5.2), encoded by SUTH_RS09775.
- NADPH + 2 H+ + GMP → NADP + NH3 + IMP in the cytosol. inosine-5'-phosphate:NADP+ oxidoreductase (aminating) (EC 1.6.6.8, 1.7.1.7), encoded by SUTH_RS16940.
- H2O + GMP → Phosphate + Guanosine in the cytosol. Guanosine 5'-monophosphate phosphohydrolase (EC 3.1.3.5), encoded by SUTH_RS06355.
- ATP + H+ + GMP ⇌ ADP + GDP in the cytosol. ATP:GMP phosphotransferase (EC 2.7.4.8), encoded by SUTH_RS02235.
- H2O + XMP → Phosphate + Xanthosine in the cytosol. Xanthosine 5'-phosphate phosphohydrolase (EC 3.1.3.5), encoded by SUTH_RS06355.
- H2O + Guanosine 3',5'-bis(diphosphate) → PPi + GDP in the cytosol. guanosine-3',5'-bis(diphosphate) 3'-diphosphohydrolase (EC 3.1.7.2), encoded by SUTH_RS02225.
- ATP + AMP + H+ ⇌ 2 ADP in the cytosol. ATP:AMP phosphotransferase (EC 2.7.4.3), encoded by SUTH_RS05485.
- H+ + 5'-Phosphoribosyl-4-carboxy-5-aminoimidazole → CO2 + AIR in the cytosol. 1-(5-Phospho-D-ribosyl)-5-amino-4-imidazolecarboxylate carboxy-lyase (EC 4.1.1.21), encoded by (SUTH_RS03940 and SUTH_RS14890) or SUTH_RS03940 or SUTH_RS14890.
- H2O + dGMP → Phosphate + Deoxyguanosine in the cytosol. 2'-Deoxyguanosine 5'-monophosphate phosphohydrolase (EC 3.1.3.5), encoded by SUTH_RS06355.
- H2O + dGTP ⇌ Deoxyguanosine + Triphosphate in the cytosol. dGTP triphosphohydrolase (EC 3.1.5.1), encoded by SUTH_RS02940.
- 5-Hydroxy-2-oxo-4-ureido-2,5-dihydro-1H-imidazole-5-carboxylate → CO2 + (R)-Allantoin in the cytosol. rxn04457, no gene assigned.
- H2O + L-Glutamine + PRPP → PPi + L-Glutamate + H+ + 5-Phosphoribosylamine in the cytosol. 5-phosphoribosylamine:diphosphate phospho-alpha-D-ribosyltransferase (glutamate-amidating) (EC 2.4.2.14), encoded by SUTH_RS06500.
- ATP + Glycine + 5-Phosphoribosylamine → ADP + Phosphate + H+ + GAR in the cytosol. 5-Phospho-D-ribosylamine:glycine ligase (ADP-forming) (EC 6.3.4.13), encoded by SUTH_RS03935.
- ATP + GDP ⇌ ADP + GTP in the cytosol. ATP:GDP phosphotransferase (EC 2.7.4.6), encoded by SUTH_RS05235.
- H2O + AMP ⇌ Phosphate + Adenosine in the cytosol. Adenosine 5'-monophosphate phosphohydrolase (EC 3.1.3.5), encoded by SUTH_RS06355.
- H2O + AppppA → 2 ADP in the cytosol. P1,P4-bis(5'-adenosyl)-tetraphosphate nucleotidebisphosphohydrolase (EC 3.6.1.41), encoded by SUTH_RS16635.
- ATP + H+ + dGMP ⇌ ADP + dGDP in the cytosol. ATP:(d)GMP phosphotransferase (EC 2.7.4.12, 2.7.4.8), encoded by SUTH_RS02235.
- ATP + dGDP ⇌ ADP + dGTP in the cytosol. ATP:dGDP phosphotransferase (EC 2.7.4.6), encoded by SUTH_RS05235.
- PRPP + Guanine → PPi + H+ + GMP in the cytosol. GMP:diphosphate 5-phospho-alpha-D-ribosyltransferase (EC 2.4.2.22, 2.4.2.7, 2.4.2.8), encoded by SUTH_RS08650.
- ATP + L-Aspartate + 5'-Phosphoribosyl-4-carboxy-5-aminoimidazole → ADP + Phosphate + H+ + SAICAR in the cytosol. 1-(5-Phosphoribosyl)-5-amino-4-carboxyimidazole:L-aspartate ligase (ADP-forming) (EC 6.3.2.6), encoded by SUTH_RS03825.
- PRPP + XAN → PPi + H+ + XMP in the cytosol. XMP:pyrophosphate phosphoribosyltransferase (EC 2.4.2.22, 2.4.2.8), encoded by SUTH_RS08650.
- ATP + IDP ⇌ ADP + ITP in the cytosol. ATP:IDP phosphotransferase (EC 2.7.4.6), encoded by SUTH_RS05235.
- H2O + ADPribose → AMP + 2 H+ + ribose-5-phosphate in the cytosol. ADPribose ribophosphohydrolase (EC 3.6.1.-, 3.6.1.13, 3.6.1.21), encoded by SUTH_RS06910.
- ATP + Sulfate ⇌ PPi + APS in the cytosol. ATP:sulfate adenylyltransferase (EC 2.7.7.4), encoded by SUTH_RS03420 or SUTH_RS03415.
- ATP + GTP ⇌ AMP + 2 H+ + Guanosine 5'-triphosphate,3'-diphosphate in the cytosol. ATP:GTP 3'-diphosphotransferase (EC 2.7.6.5), encoded by SUTH_RS11520 or SUTH_RS02225 or SUTH_RS07835.
- ATP → PPi + H+ + cAMP in the cytosol. ATP diphosphate-lyase (cyclizing; 3',5'-cyclic-AMP-forming) (EC 4.6.1.1), encoded by (SUTH_RS05765 and SUTH_RS11825 and SUTH_RS12300 and SUTH_RS15035 and SUTH_RS18690 and SUTH_RS13925 and SUTH_RS13610 and SUTH_RS10480 and SUTH_RS12315 and SUTH_RS17905 and SUTH_RS15910) or (SUTH_RS05765 and SUTH_RS11825 and SUTH_RS12300 and SUTH_RS15035 and SUTH_RS18690 and SUTH_RS13925 and SUTH_RS13610 and SUTH_RS10480 and SUTH_RS12315 and SUTH_RS17905 and SUTH_RS15910).
- ATP + H+ + dAMP ⇌ ADP + dADP in the cytosol. ATP:dAMP phosphotransferase (EC 2.7.4.11, 2.7.4.3), encoded by SUTH_RS05485.
- ATP + dADP ⇌ ADP + dATP in the cytosol. ATP:dADP phosphotransferase (EC 2.7.4.6), encoded by SUTH_RS05235.
- H2O + dAMP → Phosphate + Deoxyadenosine in the cytosol. 2'-Deoxyadenosine 5'-monophosphate phosphohydrolase (EC 3.1.3.5), encoded by SUTH_RS06355.
- ATP + trdrd → H2O + dATP + trdox in the cytosol. 2'-Deoxyadenosine 5'-triphosphate:oxydized-thioredoxin 2'-oxidoreductase (EC 1.17.4.2), no gene assigned.
- GTP + trdrd → H2O + dGTP + trdox in the cytosol. 2'-Deoxyguanosine 5'-triphosphate:oxydized-thioredoxin 2'-oxidoreductase (EC 1.17.4.2), no gene assigned.

Genes: SUTH_RS08650, SUTH_RS13510, SUTH_RS02225, SUTH_RS16940, SUTH_RS05485, SUTH_RS06355, SUTH_RS03940, SUTH_RS14890, SUTH_RS09775, SUTH_RS06500, SUTH_RS05235, SUTH_RS05310, SUTH_RS02940, SUTH_RS16635, SUTH_RS02235, SUTH_RS03825, SUTH_RS03930, SUTH_RS06910, SUTH_RS03935, SUTH_RS03420, SUTH_RS03415, SUTH_RS11520, SUTH_RS07835, SUTH_RS05765, SUTH_RS11825, SUTH_RS12300, SUTH_RS15035, SUTH_RS18690, SUTH_RS13925, SUTH_RS13610, SUTH_RS10480, SUTH_RS12315, SUTH_RS17905, SUTH_RS15910, SUTH_RS13280, SUTH_RS09780, SUTH_RS09945, SUTH_RS11065, SUTH_RS13245